Polycyclic aromatic hydrocarbon degradation in Acaryochloris marina MBIC11017
Subsystem of Acaryochloris marina MBIC11017 (bernardnguyen/RetSynth), a genome-scale metabolic model of Acaryochloris marina MBIC11017. It holds 3 reactions and 2 genes.
The model file names no subsystems; reactions are grouped by the subsystem or pathway that their identifiers have in BiGG, VMH, KEGG or MetaCyc, so a group may be only a fragment of its pathway.

reaction | equation | compartment | EC | gene rule | PMID
rxn03921_c: rxn03921 | H2O + NAD + 1-Hydroxy-2-naphthaldehyde <-> NADH + 2 H+ + 1-Hydroxy-2-naphthoate | cytosol | 1.2.1.- | 329726_._14_._peg_._3193 | -
rxn07609_c: rxn07609 | H2O + 2-Hydroxy-6-oxo-6-(2-carboxyphenyl)-hexa-2,4-dienoate <-> H+ + Oxopent-4-enoate + Phthalate | cytosol | 3.7.1.- | 329726_._14_._peg_._4342 | -
rxn03915_c: 2-formylbenzoate:NAD+ oxidoreductase | H2O + NAD + o-Formylbenzoic acid <-> NADH + 2 H+ + Phthalate | cytosol | 1.2.1.78 | 329726_._14_._peg_._3193 | -